Cholesterol metabolism in Homo sapiens
Subsystem of matlab (sysbiolux/ISB705MetabolicNetworkModeling), a genome-scale metabolic model of Homo sapiens. It holds 22 reactions and 21 genes.

reaction | equation | compartment | EC | gene rule | PMID
Hydroxymethylglutaryl Coenzyme A Synthase (Ir) | H2O + Acetyl-CoA + Acetoacetyl-CoA -> Hydrogen Ion + CoA + 3-Hydroxy-3-methylglutaryl-CoA | cytosol | 4.1.3.5 | HMGCS1 or HMGCS1 | -
Lanosterol D24-Reductase | NADP + Lathosterol <-> Hydrogen Ion + NADPH + "5a-Cholesta-7,24-dien-3b-ol" | endoplasmic reticulum | 1.3.1.72 | DHCR24 | -
Lathosterol Oxidase | Hydrogen Ion + NADPH + Oxygen + "5a-Cholesta-7,24-dien-3b-ol" -> NADP + 2 H2O + 7-Dehydrodesmosterol | endoplasmic reticulum | - | SC5D | -
7-Dehydrocholesterol Reductase | Hydrogen Ion + NADPH + 7-Dehydrodesmosterol -> NADP + Desmosterol | endoplasmic reticulum | 1.3.1.21 | DHCR7 | -
C-14 Sterol Reductase | Hydrogen Ion + NADPH + "4,4-Dimethylcholesta-8,14,24-trienol" -> NADP + "4,4-Dimethyl-5a-cholesta-8,24-dien-3-b-ol" | endoplasmic reticulum | - | TM7SF2 | -
"C-4 Sterol Methyl Oxidase (4, 4-Dimethylzymosterol)" | 3 Hydrogen Ion + 3 NADPH + "4,4-Dimethyl-5a-cholesta-8,24-dien-3-b-ol" + 3 Oxygen -> 3 NADP + "4a-Carboxy-4b-methyl-5a-cholesta-8,24-dien-3b-ol" + 4 H2O | endoplasmic reticulum | - | MSMO1 | -
C-3 Sterol Dehydrogenase (4-Methylzymosterol) | NADP + "4a-Carboxy-4b-methyl-5a-cholesta-8,24-dien-3b-ol" -> Hydrogen Ion + NADPH + CO2 + 3-Keto-4-methylzymosterol | endoplasmic reticulum | - | NSDHL | -
C-4 Methyl Sterol Oxidase | NADP + 3-Keto-4-methylzymosterol + Oxygen -> Hydrogen Ion + NADPH + CO2 + Zymosterol Intermediate 2 | endoplasmic reticulum | - | NSDHL | -
7-Dehydrocholesterol Reductase | Hydrogen Ion + NADPH + 7-Dehydrocholesterol -> NADP + Cholesterol | endoplasmic reticulum | 1.3.1.21 | DHCR7 | -
Lathosterol Oxidase | Hydrogen Ion + NADPH + Oxygen + Lathosterol -> NADP + 2 H2O + 7-Dehydrocholesterol | endoplasmic reticulum | 1.14.21.6 | SC5D or CYP7A1 | -
"Squalene Epoxidase, Endoplasmic Reticular (NADP)" | Hydrogen Ion + NADPH + Oxygen + Squalene -> NADP + H2O + "(S)-2,3-Epoxysqualene" | endoplasmic reticulum | 1.14.14.17, 1.14.99.7 | SQLE | -
Lanosterol Synthase | "(S)-2,3-Epoxysqualene" -> Lanosterin | endoplasmic reticulum | 5.4.99.7 | LSS | -
"Lanosterol, NADPH:Oxygen Oxidoreductase (14-Methyl Cleaving)" | 2 Hydrogen Ion + 3 NADPH + 3 Oxygen + Lanosterin -> "4,4-Dimethylcholesta-8,14,24-trienol" + 3 NADP + 4 H2O + Formic acid | endoplasmic reticulum | 1.14.13.70 | CYP51A1 | -
Squalene Synthase | Hydrogen Ion + NADPH + 2 Farnesyl pyrophosphate -> NADP + 2 Pyrophosphate + Squalene | endoplasmic reticulum | 2.5.1.21 | FDFT1 | -
C-3 Sterol Keto Reductase (Zymosterol) | Hydrogen Ion + NADPH + Zymosterol Intermediate 2 -> NADP + Zymosterol intermediate 2 | endoplasmic reticulum | - | HSD17B4 | -
"3-Beta-Hydroxysteroid-Delta (8), Delta (7)-Isomerase" | Zymosterol intermediate 2 -> "5a-Cholesta-7,24-dien-3b-ol" | endoplasmic reticulum | 5.3.3.5 | EBP | -
Esterification of Cholesterol to Cholesterol Ester | Cholesterol + R Total Coenzyme A -> CoA + Cholesterol Ester | cytosol | - | SOAT2 or SOAT1 | -
Dimethylallyltranstransferase | Isopentenyl pyrophosphate + Dimethylallylpyrophosphate -> Pyrophosphate + Geranyl-PP | cytosol | 2.5.1.1 | FDPS | -
Geranyltranstransferase | Isopentenyl pyrophosphate + Geranyl-PP -> Pyrophosphate + Farnesyl pyrophosphate | cytosol | 2.5.1.10 | FDPS | -
(R)-Mevalonate:NADP+ Oxidoreductase (Coa Acylating) | 2 Hydrogen Ion + 3-Hydroxy-3-methylglutaryl-CoA + 2 NADPH -> CoA + 2 NADP + Mevalonic acid | peroxisome | 1.1.1.34 | HMGCR | -
Hydroxymethylglutaryl Coenzyme A Synthase (Ir) | H2O + Acetyl-CoA + Acetoacetyl-CoA -> Hydrogen Ion + CoA + 3-Hydroxy-3-methylglutaryl-CoA | mitochondrion | 4.1.3.5 | HMGCS2 | -
Hydroxymethylglutaryl Coenzyme A Lyase | 3-Hydroxy-3-methylglutaryl-CoA -> Acetyl-CoA + Acetoacetic acid | mitochondrion | 4.1.3.4 | HMGCL or HMGCLL1 | -

Genes: TM7SF2, NSDHL, MSMO1, DHCR7, EBP, HMGCS1, HMGCS2, HMGCL, HMGCLL1, LSS, SC5D, CYP7A1, SQLE, FDFT1, CYP51A1, DHCR24, SOAT2, SOAT1, FDPS, HMGCR, HSD17B4